Pyruvate metabolism in Achromobacter xylosoxidans
Subsystem of Achromobacter xylosoxidans GCA_001299295.1 (cristalzucsd/Achromobacter_xylosoxidans), a genome-scale metabolic model of Achromobacter xylosoxidans. It holds 10 reactions and 12 genes.
The model file names no subsystems; reactions are grouped by the subsystem or pathway that their identifiers have in BiGG, VMH, KEGG or MetaCyc, so a group may be only a fragment of its pathway.

1. Acetyl-CoA synthetase (ACS), EC 6.2.1.1
   Acetate + ATP + Coenzyme A => Acetyl-CoA + Diphosphate + AMP  (cytoplasm)
   Genes: G_CUI75000__46__1 or G_CUJ79216__46__1

2. Acetaldehyde dehydrogenase (acetylating) (ACALD), EC 1.2.1.10
   Nicotinamide adenine dinucleotide + Coenzyme A + Acetaldehyde <=> H+ + Acetyl-CoA + Nicotinamide adenine dinucleotide - reduced  (cytoplasm)
   Genes: G_CUJ54021__46__1

3. Phosphotransacetylase (PTAr), EC 2.3.1.8
   Acetyl-CoA + Phosphate <=> Acetyl phosphate + Coenzyme A  (cytoplasm)
   Genes: G_CUI73477__46__1 or G_CUI94959__46__1 or G_CUI98679__46__1 or G_CUI73477__46__1 or G_CUI94959__46__1 or G_CUI98679__46__1

4. Acetate kinase (ACKr), EC 2.7.2.15, 2.7.2.1
   Acetate + ATP <=> Acetyl phosphate + ADP  (cytoplasm)
   Genes: G_CUI98997__46__1 or G_CUI98997__46__1

5. Pyruvate synthase (POR5)
   2 Flavodoxin semi oxidized + Pyruvate + Coenzyme A <=> 2 Flavodoxin reduced + H+ + Acetyl-CoA + CO2  (cytoplasm)

6. Alcohol dehydrogenase (ethanol) (ALCD2x), EC 1.1.1.71, 1.1.1.1
   Nicotinamide adenine dinucleotide + Ethanol <=> H+ + Nicotinamide adenine dinucleotide - reduced + Acetaldehyde  (cytoplasm)
   Genes: G_CUJ54021__46__1 or G_CUJ01139__46__1 or G_CUI40947__46__1

7. Oxaloacetate decarboxylase (OAADC), EC 4.1.1.3, 1.1.1.38, 1.1.1.40
   H+ + Oxaloacetate => Pyruvate + CO2  (cytoplasm)
   Genes: G_CUJ78098__46__1

8. Pyruvate formate lyase (PFL), EC 2.3.1.54
   Pyruvate + Coenzyme A => Acetyl-CoA + Formate  (cytoplasm)

9. Formate-hydrogen lyase (FHL)
   H+ + Formate => Hydrogen + CO2  (cytoplasm)
   Genes: G_CUI68162__46__1 Closed in the default model.

10. D-lactate dehydrogenase (LDH_D), EC 1.1.1.28
   Nicotinamide adenine dinucleotide + D-Lactate <=> H+ + Pyruvate + Nicotinamide adenine dinucleotide - reduced  (cytoplasm)
   Genes: G_CUJ79163__46__1

Genes: G_CUJ54021__46__1, G_CUI75000__46__1, G_CUJ79216__46__1, G_CUI73477__46__1, G_CUI94959__46__1, G_CUI98679__46__1, G_CUI98997__46__1, G_CUJ01139__46__1, G_CUI40947__46__1, G_CUJ78098__46__1, G_CUI68162__46__1, G_CUJ79163__46__1